Alanine, aspartate and glutamate metabolism in Pseudothermotoga hypogea DSM 11164 = NBRC 106472
Subsystem of KBase model GCF_000816145.1, a genome-scale metabolic model of Pseudothermotoga hypogea DSM 11164 = NBRC 106472. It holds 11 reactions and 12 genes.
The model file names no subsystems; reactions are grouped by the subsystem or pathway that their identifiers have in BiGG, VMH, KEGG or MetaCyc, so a group may be only a fragment of its pathway.

1. L-Citrulline:L-aspartate ligase (AMP-forming), EC 6.3.4.5
   ATP + L-Aspartate + Citrulline <=> PPi + AMP + 2 H+ + L-Argininosuccinate  (cytosol)
   Genes: AJ81_RS04855

2. 2-(Nomega-L-arginino)succinate arginine-lyase (fumarate-forming), EC 4.3.2.1
   L-Argininosuccinate <=> L-Arginine + Fumarate  (cytosol)
   Genes: AJ81_RS04860 and AJ81_RS09340

3. L-aspartate:L-glutamine amido-ligase (AMP-forming), EC 6.3.5.4
   H2O + ATP + L-Aspartate + L-Glutamine => PPi + AMP + L-Glutamate + 2 H+ + L-Asparagine  (cytosol)
   Genes: AJ81_RS08610 and AJ81_RS08675

4. L-glutamine:D-fructose-6-phosphate isomerase (deaminating), EC 2.6.1.16
   L-Glutamine + D-fructose-6-phosphate <=> L-Glutamate + D-Glucosamine phosphate  (cytosol)
   Genes: AJ81_RS01475

5. L-Glutamate:NAD+ oxidoreductase (deaminating), EC 1.4.1.2, 1.4.1.3, 1.4.1.4
   H2O + NAD + L-Glutamate <=> NADH + NH3 + 2-Oxoglutarate + H+  (cytosol)
   Genes: AJ81_RS06905

6. L-Glutamate:NADP+ oxidoreductase (deaminating), EC 1.4.1.3, 1.4.1.4
   H2O + NADP + L-Glutamate <=> NADPH + NH3 + 2-Oxoglutarate + H+  (cytosol)
   Genes: AJ81_RS06905

7. L-Aspartate:2-oxoglutarate aminotransferase, EC 2.6.1.1
   2-Oxoglutarate + L-Aspartate <=> L-Glutamate + Oxaloacetate  (cytosol)
   Genes: AJ81_RS06725 and AJ81_RS00310

8. L-Glutamate:ammonia ligase (ADP-forming), EC 6.3.1.2
   ATP + NH3 + L-Glutamate => ADP + Phosphate + L-Glutamine + H+  (cytosol)
   Genes: AJ81_RS03715

9. L-Glutamine amidohydrolase, EC 3.5.1.2, 3.5.1.38, 6.3.5.4
   H2O + L-Glutamine => NH3 + L-Glutamate  (cytosol)
   Genes: AJ81_RS08555

10. L-Glutamate:NADP+ oxidoreductase (transaminating), EC 1.4.1.13
   NADP + 2 L-Glutamate <=> NADPH + 2-Oxoglutarate + L-Glutamine + H+  (cytosol)
   Genes: AJ81_RS06270

11. L-Alanine:2-oxoglutarate aminotransferase, EC 2.6.1.2
   Pyruvate + L-Glutamate => 2-Oxoglutarate + L-Alanine  (cytosol)